Bacterial chemotaxis - Helicobacter pylori India7
KEGG pathway hpn02030
Organism: Helicobacter pylori India7 (Prokaryotes > Bacteria > Campylobacterota > Helicobacter)
Genes are placed on KEGG's reference pathway by orthology. The organism may not use every step.
Class: Cellular Processes > Cell motility

Chemotaxis is the process by which cells sense chemical gradients in their environment and then move towards more favorable conditions. In chemotaxis, events at the receptors control autophosphorylation of the CheA histidine kinase, and the phosphohistidine is the substrate for the response regulator CheY, which catalyzes the transfer of the phosphoryl group to a conserved aspartate. The resulting CheY-P can interact with the switch mechanism in the motor. This interaction causes a change in behavior, such as in direction or speed of rotation of flagella.

[Interactions and regulation (reference wiring, genes placed by orthology)]
  HPIN_00380 [mcp]/HPIN_00475 [mcp]/HPIN_00495 [mcp] activates the complex of HPIN_05240 [cheW] + HPIN_05235 [cheA].
  HPIN_05235 [cheA] activates HPIN_01760 [cheY] and HPIN_00085 [cheV]/HPIN_03585 [cheV]/HPIN_05230 [cheV] by phosphorylation.
  HPIN_01760 [cheY] acts indirectly on the complex of HPIN_01950 [fliN]/HPIN_03950 [fliN] + fliM + fliG.
  The complex of HPIN_01950 [fliN]/HPIN_03950 [fliN] + fliM + fliG acts indirectly on the complex of HPIN_02525 [motA] + motB.
  HPIN_01950 [fliN]/HPIN_03950 [fliN] inhibits HPIN_01760 [cheY] by dephosphorylation.
  Dipeptide activates HPIN_01360 [dppA].

[Genes]
  HPIN_00380: methyl-accepting chemotaxis transducer (tlpC) [K03406]
  HPIN_00475: putative methyl-accepting chemotaxis protein [K03406]
  HPIN_00495: Methyl-accepting chemotaxis protein tlpB; putative signal peptide [K03406]
  HPIN_01360: dipeptide ABC transporter periplasmic dipeptide-binding protein DppA [K12368]
  HPIN_05235: auto phosphorylating histidine kinase [K03407; EC 2.7.13.3]
  HPIN_05240: purine-binding chemotaxis protein (cheW) [K03408]
  HPIN_01760: Chemotactic response regulator, two-component system [K03413]
  HPIN_00085: chemotaxis protein [K03415]
  HPIN_03585: chemotaxis protein [K03415]
  HPIN_05230: CheA-MCP interaction modulator [K03415]
  fliG (HPIN_01585): flagellar motor switch protein G [K02410]
  fliM (HPIN_01945): flagellar motor switch protein FliM [K02416]
  HPIN_01950: flagellar motor switch protein FliY [K02417]
  HPIN_03950: flagellar motor switch protein [K02417]
  HPIN_02525: flagellar motor protein MotA [K02556]
  motB (HPIN_02520): flagellar motor protein MotB [K02557]
